One subsystem of 1693.0 (lanl/friendlyNets), a genome-scale metabolic model of Bifidobacterium minimum: 3 reactions and 3 genes.
The model file names no subsystems; reactions are grouped by the subsystem or pathway that their identifiers have in BiGG, VMH, KEGG or MetaCyc, so a group may be only a fragment of its pathway.

reaction | equation | compartment | EC | gene rule | PMID
UDP-N-acetylmuramate:L-alanine ligase (ADP-forming) | UDP-MurNAc + ATP + L-Alanine -> UDP-N-acetylmuramoyl-L-alanine + ADP + Phosphate + H+ | cytosol | 6.3.2.8 | KFI73094.1 | -
UDP-N-acetylmuramoyl-L-alanine:D-glutamate ligase(ADP-forming) | D-Glutamate + ATP + UDP-N-acetylmuramoyl-L-alanine -> ADP + Phosphate + H+ + UDP-N-acetylmuramoyl-L-alanyl-D-glutamate | cytosol | 6.3.2.9 | KFI73090.1 | -
glutamate racemase | L-Glutamate <-> D-Glutamate | cytosol | 5.1.1.3 | KFI73014.1 | -

Subsystem: D-Glutamine and D-glutamate metabolism